Naphthalene degradation in Streptococcus suis (strain SC84)
Subsystem of Path2Models BMID000000140899, a genome-scale metabolic model of Streptococcus suis (strain SC84). It holds 2 reactions and 3 genes.
The model assigns no subsystems; reactions are grouped by the KEGG pathway of their KEGG reaction, so a group may be only a fragment of its pathway. Arrows are two-way because the pipeline did not curate directions.

1. 1-hydroxymethylnaphthalene:NAD+ oxidoreductase, EC 1.1.1.1
   H(+) + NADH(2-) + 1-naphthaldehyde ⇌ (1-naphthyl)methanol + NAD(+)  (intracellular)
   Genes: SSUSC84_0249 or SSUSC84_0250 or SSUSC84_1250

2. (2-naphthyl)methanol:NAD+ oxidoreductase, EC 1.1.1.1, 1.1.1.90
   H(+) + NADH(2-) + 2-naphthaldehyde ⇌ (2-naphthyl)methanol + NAD(+)  (intracellular)
   Genes: SSUSC84_0249 or SSUSC84_0250 or SSUSC84_1250

Genes: SSUSC84_0249, SSUSC84_0250, SSUSC84_1250